Path2Models BMID000000142078: Reactions with no subsystem
Organism: Dehalococcoides mccartyi BTF08
10 reactions and 18 genes.

reaction | equation | compartment | EC | gene rule | PMID
O3-acetyl-L-serine:thiosulfate 2-amino-2-carboxyethyltransferase (reducing, L-cysteine-forming) | H(+) + thioredoxin + trioxidosulfanidosulfate(1-) + O-acetyl-L-serine zwitterion ⇌ thioredoxin disulfide + acetate + L-cysteine zwitterion + HSO(3)(-) | intracellular | 2.5.1.47, 2.5.1.49, 4.2.99.8 | btf_1036 | -
2-Acetolactate pyruvate-lyase (carboxylating) | pyruvate + 2-Hydroxyethyl-ThPP ⇌ H(+) + 2-acetyllactate + Thiamine diphosphate | intracellular | 2.2.1.6 | btf_753 or btf_754 | -
hydrogen:ferredoxin oxidoreductase | 2 H(+) + reduced ferredoxin ⇌ oxidized ferredoxin + H2 | intracellular | 1.12.7.2, 1.12.99.- | btf_575 or btf_574 | -
R09094 | H(+) + formate ⇌ CO(2) + H2 | intracellular | - | btf_128 or btf_74 | -
pyruvate:NAD+ 2-oxidoreductase (CoA-acetylating) | CoA + pyruvate + NAD(+) ⇌ NADH(2-) + CO(2) + acetyl-CoA(4-) | intracellular | 1.2.1.-, 1.2.1.51, 1.2.4.1, 1.8.1.4, 2.3.1.12 | btf_645 or btf_646 or btf_647 or btf_648 | -
Tetrahydrosarcinapterin + Acetyl-CoA <=> 5-Methyl-H4SPT + CoA + CO | 5,6,7,8-tetrahydrosarcinapterin + acetyl-CoA(4-) ⇌ 5-methyltetrahydrosarcinapterin(4-) + CoA + carbon monoxide(1+) | intracellular | 2.3.1.- | btf_621 or btf_623 or btf_1034 | -
RXN-13158.c | NAD(+) + (2R,3S)-3-isopropylmalate(2-) ⇌ NADH(2-) + CO(2) + 4-methyl-2-oxopentanoate | intracellular | 1.1.1.85 | btf_747 | -
L-Histidinol:NAD+ oxidoreductase | 3 H(+) + 2 NADH(2-) + L-histidine zwitterion ⇌ L-histidinol(1+) + H2O + 2 NAD(+) | intracellular | 1.1.1.23 | btf_765 | -
3-isopropylmalate dehydratase | (2S)-2-isopropylmalate(2-) ⇌ (2R,3S)-3-isopropylmalate(2-) | intracellular | 4.2.1.33 | btf_749 or btf_748 | -
BIOMASS_REACTION | glycine + L-tyrosine zwitterion + L-aspartate(1-) + L-lysinium(1+) + L-threonine zwitterion + L-isoleucine zwitterion + L-leucine zwitterion + L-valine zwitterion + L-argininium(1+) + L-asparagine zwitterion + glutamate(1-) + L-glutamine zwitterion + L-proline + L-histidine zwitterion + L-alanine zwitterion + L-serine + L-cysteine zwitterion + L-methionine zwitterion + L-phenylalanine + L-tryptophan zwitterion + AMP + GMP(3-) + CMP + UMP(2-) + dAMP + dGMP(2-) + dCMP(2-) + dTMP + glycogen + ATP → ADP + phosphate + biomass | biomass | - | - | -

Genes: btf_1036, btf_753, btf_754, btf_575, btf_574, btf_621, btf_623, btf_1034, btf_645, btf_646, btf_647, btf_648, btf_128, btf_74, btf_747, btf_749, btf_748, btf_765